Starch and sucrose metabolism in an organism or community that the file does not name
Subsystem of 2872_or_mb1_mdr_rdr_dp_mb2_lib_bz_fix (JorgeAEP/JorgeEspejel_MasterThesis), a genome-scale metabolic model of an organism or community that the file does not name. It holds 7 reactions and 4 genes.
The model file names no subsystems; reactions are grouped by the subsystem or pathway that their identifiers have in BiGG, VMH, KEGG or MetaCyc, so a group may be only a fragment of its pathway.

1. Beta-glucosidase (BGLA), EC 3.2.1.21, 3.2.1.74
   Cellobiose + H2O <-> 2 D-Glucose  (cytosol)

2. Beta-fructofuranosidase (FFSD1r)
   H2O + Alpha,alpha'-Trehalose 6-phosphate <-> D-Fructose + D-Glucose 6-phosphate  (cytosol)

3. Glycogen phosphorylase  4 units (GLCP4)
   Branching glycogen 4 units + 4 Phosphate -> 4 D-Glucose 1-phosphate  (cytosol)

4. Glycogen synthase  ADPGlc   4 units (GLCS3_1)
   4 ADPglucose -> 4 ADP + Glycogen 4 units linear glucan + 4 H+  (cytosol)

5. RXN-12960 (MAK)
   ATP + Maltose <-> ADP + H+ + Alpha-maltose 1-phosphate  (cytosol)
   Genes: JOKHFD_01678 or JOKHFD_03319

6. Maltosyltransferase  4 units specific (MALTT)
   2 Alpha-maltose 1-phosphate -> Glycogen 4 units linear glucan + 2 Phosphate  (cytosol)

7. Alpha glucosidase (MALT), EC 3.2.1.20
   H2O + Maltose -> 2 D-Glucose  (cytosol)
   Genes: JOKHFD_02492 or JOKHFD_02792

Genes: JOKHFD_01678, JOKHFD_03319, JOKHFD_02492, JOKHFD_02792